Fischerella-sp-NIES-3754 (paromita98/RECONSTRUCTION-OF-GENOME-SCALE-METABOLIC-MODEL): androstenedione degradation II (anaerobic)
Organism: an organism or community that the file does not name
55 reactions.

1. Succinyl-CoA:acetyl-CoA C-acyltransferase, EC 2.3.1.9, 2.3.1.16
   CoA + 3-Oxoadipyl-CoA => Acetyl-CoA + Succinyl-CoA  (cytosol)

2. acetyl-CoA:propanoyl-CoA 2-C-acetyltransferase, EC 2.3.1.9, 2.3.1.16
   Acetyl-CoA + Propionyl-CoA <=> CoA + 2-Methylacetoacetyl-CoA  (cytosol)

3. butanoyl-CoA:acetyl-CoA C-butanoyltransferase, EC 2.3.1.9, 2.3.1.16
   Acetyl-CoA + Butyryl-CoA <=> CoA + 3-Oxohexanoyl-CoA  (cytosol)

4. (S)-Hydroxyhexanoyl-CoA:NAD+ oxidoreductase, EC 1.1.1.35
   NAD + (S)-Hydroxyhexanoyl-CoA <=> H+ + NADH + 3-Oxohexanoyl-CoA  (cytosol)

5. Octanoyl-CoA:acetyl-CoA C-acyltransferase, EC 2.3.1.9, 2.3.1.16
   Acetyl-CoA + Octanoyl-CoA <=> CoA + 3-Oxodecanoyl-CoA  (cytosol)

6. (S)-Hydroxydecanoyl-CoA:NAD+ oxidoreductase, EC 1.1.1.35
   NAD + (S)-Hydroxydecanoyl-CoA <=> H+ + NADH + 3-Oxodecanoyl-CoA  (cytosol)

7. myristoyl-CoA:acetylCoA C-myristoyltransferase, EC 2.3.1.9, 2.3.1.16
   Acetyl-CoA + Myristoyl-CoA <=> CoA + 3-Oxopalmitoyl-CoA  (cytosol)

8. (S)-3-Hydroxyhexadecanoyl-CoA:NAD+ oxidoreductase, EC 1.1.1.35
   NAD + (S)-3-Hydroxyhexadecanoyl-CoA <=> H+ + NADH + 3-Oxopalmitoyl-CoA  (cytosol)

9. Decanoyl-CoA:acetyl-CoA C-acyltransferase, EC 2.3.1.9, 2.3.1.16
   Acetyl-CoA + Decanoyl-CoA <=> CoA + 3-Oxododecanoyl-CoA  (cytosol)

10. (S)-3-Hydroxydodecanoyl-CoA:NAD+ oxidoreductase, EC 1.1.1.35
   NAD + (S)-3-Hydroxydodecanoyl-CoA <=> H+ + NADH + 3-Oxododecanoyl-CoA  (cytosol)

11. Hexanoyl-CoA:acetyl-CoA C-acyltransferase, EC 2.3.1.9, 2.3.1.16
   Acetyl-CoA + Hexanoyl-CoA <=> CoA + 3-Oxooctanoyl-CoA  (cytosol)

12. (S)-Hydroxyoctanoyl-CoA:NAD+ oxidoreductase, EC 1.1.1.35
   NAD + (S)-Hydroxyoctanoyl-CoA <=> H+ + NADH + 3-Oxooctanoyl-CoA  (cytosol)

13. rxn03796, EC 2.3.1.9, 2.3.1.16
   CoA + Benzoyl acetyl-CoA <=> H+ + Acetyl-CoA + Benzoyl-CoA  (cytosol)

14. Acyl-CoA:acetyl-CoA C-acyltransferase, EC 2.3.1.9, 2.3.1.16
   Acetyl-CoA + Acyl-CoA <=> CoA + 3-Oxoacyl-CoA  (cytosol)

15. (3S)-3-Hydroxyacyl-CoA:NAD+ oxidoreductase, EC 1.1.1.35
   NAD + (S)-3-Hydroxyacyl-CoA <=> H+ + NADH + 3-Oxoacyl-CoA  (cytosol)

16. Lauroyl-CoA:acetyl-CoA C-acyltransferase, EC 2.3.1.9, 2.3.1.16
   Acetyl-CoA + Lauroyl-CoA <=> CoA + 3-Oxotetradecanoyl-CoA  (cytosol)

17. (S)-3-Hydroxytetradecanoyl-CoA:NAD+ oxidoreductase, EC 1.1.1.35
   H+ + NADH + 3-Oxotetradecanoyl-CoA => NAD + (S)-3-Hydroxytetradecanoyl-CoA  (cytosol)

18. rxn07681, EC 2.3.1.9, 2.3.1.16
   Acetyl-CoA + OPC6-CoA <=> CoA + 3-Oxo-OPC8-CoA  (cytosol)

19. rxn07680, EC 1.1.1.35
   NAD + 3-Hydroxy-OPC8-CoA <=> H+ + NADH + 3-Oxo-OPC8-CoA  (cytosol)

20. rxn07685, EC 2.3.1.9, 2.3.1.16
   Acetyl-CoA + OPC4-CoA <=> CoA + 3-Oxo-OPC6-CoA  (cytosol)

21. rxn07684, EC 1.1.1.35
   NAD + 3-Hydroxy-OPC6-CoA <=> H+ + NADH + 3-Oxo-OPC6-CoA  (cytosol)

22. rxn07689, EC 2.3.1.9, 2.3.1.16
   Acetyl-CoA + (+)-7-Isojasmonic acid CoA <=> CoA + 3-Oxo-OPC4-CoA  (cytosol)

23. rxn07688, EC 1.1.1.35
   NAD + 3-Hydroxy-OPC4-CoA <=> H+ + NADH + 3-Oxo-OPC4-CoA  (cytosol)

24. rxn07727, EC 2.3.1.9, 2.3.1.16
   Acetyl-CoA + (4Z,7Z,10Z,13Z,16Z,19Z)-Docosahexaenoyl-CoA <=> CoA + (6Z,9Z,12Z,15Z,18Z,21Z)-3-Oxotetracosahexa-6,9,12,15,18,21-enoyl-CoA  (cytosol)

25. rxn07743, EC 2.3.1.9, 2.3.1.16
   Acetyl-CoA + (4Z,7Z,10Z,13Z,16Z)-Docosapentaenoyl-CoA <=> CoA + (6Z,9Z,12Z,15Z,18Z)-3-Oxotetracosapenta-6,9,12,15,18-enoyl-CoA  (cytosol)

26. 7-methyl-3-oxo-6-octenoyl-CoA:acetyl-CoA C-acyltransferase, EC 2.3.1.9, 2.3.1.16
   CoA + 7-Methyl-3-oxo-6-octenoyl-CoA <=> Acetyl-CoA + 5-Methylhex-4-enoyl-CoA  (cytosol)

27. 3-methylcrotonyl-CoA:acetyl-CoA C-acyltransferase, EC 2.3.1.9, 2.3.1.16
   CoA + 5-Methyl-3-oxo-4-hexenoyl-CoA <=> H+ + Acetyl-CoA + Dimethylacryloyl-CoA  (cytosol)

28. 3beta-Hydroxyandrost-5-en-17-one:NAD+ 3-oxidoreductase/delta5-delta-4 isomerase, EC 1.1.1.145
   NAD + DHA <=> H+ + NADH + Androstenedione  (cytosol)

29. 3beta-Hydroxyandrost-5-en-17-one:NADP+ 3-oxidoreductase, EC 1.1.1.145
   NADP + DHA <=> H+ + NADPH + Androstenedione  (cytosol)

30. (S)-3-Hydroxybutanoyl-CoA:NAD+ oxidoreductase, EC 1.1.1.35
   NAD + (S)-3-Hydroxybutyryl-CoA <=> H+ + NADH + Acetoacetyl-CoA  (cytosol)

31. Pregnenolone:NAD+ 3-oxidoreductase, EC 1.1.1.145
   NAD + Pregnenolone <=> H+ + NADH + Progesterone  (cytosol)

32. Pregnenolone:NADP+ 3-oxidoreductase, EC 1.1.1.145
   NADP + Pregnenolone <=> H+ + NADPH + Progesterone  (cytosol)

33. Testosterone delta5-delat4-isomerase, EC 1.1.1.145
   H+ + NADH + Testosterone <=> NAD + Androstenediol  (cytosol)

34. Testosterone delta5-delat4-isomerase, EC 1.1.1.145
   H+ + NADPH + Testosterone <=> NADP + Androstenediol  (cytosol)

35. Cortisol delta5-delat4-isomerase, EC 1.1.1.145
   H+ + NADH + Cortisol <=> NAD + 11beta,17alpha,21-Trihydroxypregnenolone  (cytosol)

36. Cortisol delta5-delat4-isomerase, EC 1.1.1.145
   H+ + NADPH + Cortisol <=> NADP + 11beta,17alpha,21-Trihydroxypregnenolone  (cytosol)

37. 3beta-Hydroxy-delta5-steroid:NAD+ 3-oxidoreductase, EC 1.1.1.145
   NAD + 3beta-Hydroxy-delta5-steroid <=> H+ + NADH + 3-Oxo-delta5-steroid  (cytosol)

38. 17alpha-Hydroxypregnenolone:NAD+ 3-oxidoreductase, EC 1.1.1.145
   NAD + 17alpha-Hydroxypregnenolone <=> H+ + NADH + 17alpha-Hydroxyprogesterone  (cytosol)

39. 17alpha-Hydroxypregnenolone:NADP+ 3-oxidoreductase, EC 1.1.1.145
   NADP + 17alpha-Hydroxypregnenolone <=> H+ + NADPH + 17alpha-Hydroxyprogesterone  (cytosol)

40. 21-Hydroxypregnenolone:NAD+ 3-oxidoreductase, EC 1.1.1.145
   NAD + 21-Hydroxypregnenolone <=> H+ + NADH + DOC  (cytosol)

41. 21-Hydroxypregnenolone:NADP+ 3-oxidoreductase, EC 1.1.1.145
   NADP + 21-Hydroxypregnenolone <=> H+ + NADPH + DOC  (cytosol)

42. 16alpha-Hydroxyandrost-4-ene-3,17-dione delta5-delat4-isomerase, EC 1.1.1.145
   H+ + NADH + 4-Androsten-16alpha-ol-3,17-dione <=> NAD + 16alpha-Hydroxydehydroepiandrosterone  (cytosol)

43. 16alpha-Hydroxyandrost-4-ene-3,17-dione delta5-delat4-isomerase, EC 1.1.1.145
   H+ + NADPH + 4-Androsten-16alpha-ol-3,17-dione <=> NADP + 16alpha-Hydroxydehydroepiandrosterone  (cytosol)

44. 3alpha,7alpha,24-trihydroxy-5beta-cholestanoyl-CoA:NAD+ oxidoreductase, EC 1.1.1.35
   NAD + 3alpha,7alpha,24-Trihydroxy-5beta-cholestanoyl-CoA <=> H+ + NADH + 3alpha,7alpha-Dihydroxy-5beta-24-oxocholestanoyl-CoA  (cytosol)

45. acetyl-CoA C-acyltransferase, putative / 3-ketoacyl-CoA thiolase, putative, EC 2.3.1.9, 2.3.1.16
   CoA + 3alpha,7alpha-Dihydroxy-5beta-24-oxocholestanoyl-CoA => Propionyl-CoA + Chenodeoxyglycocholoyl-CoA  (cytosol)

46. 3alpha,7alpha,12alpha,24-tetrahydroxy-5beta-cholestanoyl-CoA:NAD+ oxidoreductase, EC 1.1.1.35
   NAD + 3alpha,7alpha,12alpha,24-Tetrahydroxy-5beta-cholestanoyl-CoA <=> H+ + NADH + 3alpha,7alpha,12alpha-Trihydroxy-5beta-24-oxocholestanoyl-CoA  (cytosol)

47. 3alpha,7alpha,12alpha,24-tetrahydroxy-5beta-cholestanoyl-CoA:NAD+ oxidoreductase, EC 1.1.1.35
   NAD + (24R,25R)-3alpha,7alpha,12alpha,24-Tetrahydroxy-5beta-cholestan-26- oyl-CoA <=> H+ + NADH + 3alpha,7alpha,12alpha-Trihydroxy-5beta-24-oxocholestanoyl-CoA  (cytosol)

48. 11-Deoxycortisol delta5-delat4-isomerase, EC 1.1.1.145
   H+ + NADH + Cortodoxone <=> NAD + 17alpha,21-Dihydroxypregnenolone  (cytosol)

49. 11-Deoxycortisol delta5-delat4-isomerase, EC 1.1.1.145
   H+ + NADPH + Cortodoxone <=> NADP + 17alpha,21-Dihydroxypregnenolone  (cytosol)

50. (3S)-3-Hydroxyacyl-CoA:NAD+ oxidoreductase, EC 1.1.1.35
   NAD + (Hydroxymethylphenyl)succinyl-CoA <=> H+ + NADH + Benzoylsuccinyl-CoA  (cytosol)

51. (S)-3-hydroxyacyl-CoA:NAD+ oxidoreductase, EC 1.1.1.35
   H+ + NADH + 3-Oxoadipyl-CoA => NAD + (3S)-3-Hydroxyadipyl-CoA  (cytosol)

52. 3-hydroxy-5-methylhex-4-enoyl-CoA:NAD+ oxidoreductase, EC 1.1.1.35
   NAD + 3-Hydroxy-5-methylhex-4-enoyl-CoA <=> H+ + NADH + 5-Methyl-3-oxo-4-hexenoyl-CoA  (cytosol)

53. 3-hydroxyacyl-CoA dehydrogenase (3-oxooctadecanoyl-CoA), EC 1.1.1.35
   NAD + (S)-3-Hydroxyoctadecanoyl-CoA => H+ + NADH + 3-Oxostearoyl-CoA  (cytosol)

54. 3-ketoacyl-CoA thiolase, EC 2.3.1.9, 2.3.1.16
   CoA + 3-Oxostearoyl-CoA => H+ + Acetyl-CoA + Palmitoyl-CoA  (cytosol)

55. 3-Hydroxy-2-methylpropanoate:NAD+ oxidoreductase, EC 1.1.1.35
   NAD + (2R)-3-hydroxy-2-methylpropanoate <=> H+ + NADH + (2S)-2-methyl-3-oxopropanoate  (cytosol)